Achromobacter xylosoxidans GCA_027529805.1 (cristalzucsd/Achromobacter_xylosoxidans): Methionine Metabolism
Organism: Achromobacter xylosoxidans
18 reactions and 21 genes.
The model file names no subsystems; reactions are grouped by the subsystem or pathway that their identifiers have in BiGG, VMH, KEGG or MetaCyc, so a group may be only a fragment of its pathway.

1. Homoserine O-succinyltransferase, EC 2.3.1.46
   L-Homoserine + Succinyl-CoA -> O-Succinyl-L-homoserine + CoA  (cytoplasm)

2. O-succinylhomoserine lyase (L-cysteine), EC 2.5.1.48
   L-Cysteine + O-Succinyl-L-homoserine -> H+ + L-Cystathionine + Succinate  (cytoplasm)
   Genes: G_MCZ8437549__46__1 [MCZ8437549.1]

3. Cystathionine b-lyase, EC 4.4.1.8
   L-Cystathionine + H2O -> Ammonium + Pyruvate + L-Homocysteine  (cytoplasm)
   Genes: G_MCZ8440578__46__1 [MCZ8440578.1] or G_MCZ8438603__46__1 [MCZ8438603.1] or G_MCZ8441715__46__1 [MCZ8441715.1] or G_MCZ8439634__46__1 [MCZ8439634.1]

4. Methionine synthase, EC 2.1.1.13
   5-Methyltetrahydrofolate + L-Homocysteine -> H+ + L-Methionine + 5,6,7,8-Tetrahydrofolate  (cytoplasm)
   Genes: G_MCZ8440755__46__1 [MCZ8440755.1] or G_MCZ8437252__46__1 [MCZ8437252.1] or G_MCZ8440828__46__1 [MCZ8440828.1] or G_MCZ8437869__46__1 [MCZ8437869.1]

5. Methionine adenosyltransferase, EC 2.5.1.6
   L-Methionine + ATP + H2O -> Phosphate + S-Adenosyl-L-methionine + Diphosphate  (cytoplasm)
   Genes: G_MCZ8442426__46__1 [MCZ8442426.1]

6. Homocysteine S-methyltransferase, EC 2.1.1.10
   S-Adenosyl-L-methionine + L-Homocysteine -> H+ + L-Methionine + S-Adenosyl-L-homocysteine  (cytoplasm)
   Genes: G_MCZ8439087__46__1 [MCZ8439087.1]

7. S-adenosylhomocysteine nucleosidase, EC 3.2.2.9
   S-Adenosyl-L-homocysteine + H2O -> S-Ribosyl-L-homocysteine + Adenine  (cytoplasm)

8. S-ribosylhomocysteine cleavage enzyme, EC 4.4.1.21
   S-Ribosyl-L-homocysteine -> 4,5-dihydroxy-2,3-pentanedione + L-Homocysteine  (cytoplasm)

9. Autoinducer-2 kinase
   4,5-dihydroxy-2,3-pentanedione + ATP -> H+ + ADP + (4S)-4-hydroxy-5-phosphonooxypentane-2,3-dione  (cytoplasm)
   Genes: G_MCZ8440708__46__1 [MCZ8440708.1]

10. Phospho-AI-2 isomerase
   (4S)-4-hydroxy-5-phosphonooxypentane-2,3-dione -> 3-hydroxy-5-phosphonooxypentane-2,4-dione  (cytoplasm)

11. 3-hydroxy-2,4-pentadione 5-phosphate thiolase
   3-hydroxy-5-phosphonooxypentane-2,4-dione + CoA -> Dihydroxyacetone phosphate + Acetyl-CoA  (cytoplasm)

12. L-amino acid N-acyltransferase
   Acetyl-CoA + L-Methionine <-> H+ + N-Acetylmethionine + CoA  (cytoplasm)
   Genes: G_MCZ8436763__46__1 [MCZ8436763.1]

13. 4,5-dihydroxy-2,3-pentanedione cyclization (spontaneous)
   4,5-dihydroxy-2,3-pentanedione -> (2R,4S)-2-methyl-2,4-dihydroxydihydrofuran-3-one  (cytoplasm)
   Genes: none (spontaneous)

14. (2R,4S)-2-methyl-2,3,3,4-tetrahydroxytetrahydrofuran synthesis (spontaneous)
   (2R,4S)-2-methyl-2,4-dihydroxydihydrofuran-3-one + H2O -> (2R,4S)-2-methyl-2,3,3,4-tetrahydroxytetrahydrofuran  (cytoplasm)
   Genes: none (spontaneous)

15. Methionine oxidation 2 (spontaneous)
   L-Methionine + Hydrogen peroxide -> H2O + L-methionine-R-sulfoxide  (cytoplasm)
   Genes: G_MCZ8439351__46__1 [MCZ8439351.1] or G_MCZ8440760__46__1 [MCZ8440760.1]

16. L-methionine-R-sulfoxide reductase, EC 1.8.4.14
   Reduced thioredoxin + L-methionine-R-sulfoxide -> L-Methionine + Oxidized thioredoxin + H2O  (cytoplasm)
   Genes: G_MCZ8440547__46__1 [MCZ8440547.1] or G_MCZ8442402__46__1 [MCZ8442402.1] or G_MCZ8438997__46__1 [MCZ8438997.1] or (G_MCZ8440547__46__1 [MCZ8440547.1] and G_MCZ8442402__46__1 [MCZ8442402.1]) or G_MCZ8439358__46__1 [MCZ8439358.1] or G_MCZ8438584__46__1 [MCZ8438584.1]

17. Methionine oxidation (spontaneous)
   L-Methionine + Hydrogen peroxide -> H2O + L-Methionine Sulfoxide  (cytoplasm)
   Genes: G_MCZ8439393__46__1 [MCZ8439393.1]

18. L-methionine-S-oxide reductase, EC 1.8.4.14, 1.8.4.13
   Reduced thioredoxin + L-Methionine Sulfoxide -> L-Methionine + Oxidized thioredoxin + H2O  (cytoplasm)
   Genes: G_MCZ8440547__46__1 [MCZ8440547.1] or G_MCZ8442402__46__1 [MCZ8442402.1] or G_MCZ8438997__46__1 [MCZ8438997.1] or (G_MCZ8440547__46__1 [MCZ8440547.1] and G_MCZ8442402__46__1 [MCZ8442402.1]) or G_MCZ8439358__46__1 [MCZ8439358.1] or G_MCZ8438584__46__1 [MCZ8438584.1]